blankName (saracardoso/Metabolic_Models): Oxidative phosphorylation
Organism: Homo sapiens
10 reactions and 100 genes.

reaction | equation | compartment | EC | gene rule | PMID
MAR03975 | H2O + PPi => H+ + 2 Pi | endoplasmic reticulum | 3.6.1.1 | LHPP or PPA2 or PRUNE1 or PPA1 | 10542310, 16300924 Closed in the default model.
MAR03977 | H2O + PPi => H+ + 2 Pi | cytosol | 3.6.1.1 | LHPP or PPA2 or PRUNE1 or PPA1 | 10542310, 16300924 Closed in the default model.
MAR03979 | H2O + PPi => H+ + 2 Pi | peroxisome | 3.6.1.1 | LHPP or PPA2 or PRUNE1 or PPA1 | 10542310, 16300924 Closed in the default model.
MAR06911 | FADH2 + ubiquinone => FAD + ubiquinol | mitochondria | 1.5.5.1 | ETFB or ETFA or SDHC or ETFDH | - Closed in the default model.
MAR06912 | H2O + PPi => H+ + 2 Pi | mitochondria | 3.6.1.1 | LHPP or PPA2 or PRUNE1 or PPA1 | 10542310, 16300924 Closed in the default model.
MAR06916 | ADP [mitochondria] + Pi [mitochondria] + 3 H+ [inner mitochondria] => ATP [mitochondria] + 2 H+ [mitochondria] + H2O [mitochondria] | several | 3.6.1.3, 3.6.1.5, 3.6.3.1, 3.6.3.10, 3.6.3.14, 3.6.3.8, 3.6.3.9, 3.6.4.3, 3.6.4.4, 3.6.4.6, 3.6.4.12, 3.6.4.13 | ATP5F1D and ATP5F1B and ATP5PB and ATP5F1E and ATP5MC2 and ATP5F1A and ATP5MC3 and ATP5PF and ATP5MJ and ATP5MC1 and ATP5F1C and ATP5MG and ATP5PD and ATP5ME and ATP5MK and MT-ATP6 and MT-ATP8 and ATP5MF and ATP5PO | 2687158
MAR06921 | 5 H+ [mitochondria] + NADH [mitochondria] + ubiquinone [mitochondria] => NAD+ [mitochondria] + ubiquinol [mitochondria] + 4 H+ [inner mitochondria] | several | 1.6.5.3 | NDUFAB1 and NDUFS1 and NDUFB4 and NDUFB2 and NDUFB7 and NDUFC1 and NDUFS8 and NDUFS7 and NDUFB3 and NDUFA8 and NDUFA1 and NDUFA5 and NDUFA10 and NDUFA2 and NDUFB5 and NDUFA9 and NDUFB10 and NDUFS6 and NDUFB11 and NDUFB9 and NDUFC2 and NDUFS2 and NDUFV3 and NDUFS4 and NDUFB6 and NDUFB8 and NDUFV1 and NDUFS5 and NDUFA3 and NDUFA11 and NDUFV2 and NDUFB1 and NDUFA12 and NDUFA6 and NDUFA13 and COXFA4 and MT-ND6 and MT-ND2 and MT-ND5 and MT-ND3 and MT-ND4 and MT-ND1 and MT-ND4L and NDUFS3 | 8443209
MAR06914 | 4 ferrocytochrome C [mitochondria] + 8 H+ [mitochondria] + O2 [mitochondria] => 4 ferricytochrome C [mitochondria] + 2 H2O [mitochondria] + 4 H+ [inner mitochondria] | several | 1.9.3.1 | COX6A1 and COX7A2 and COX6B1 and COX7C and COX4I2 and COX4I1 and COX7B and COX5B and COX6A2 and COX6B2 and COX7A1 and COX6C and COX7B2 and COX8A and COX5A and COX8C and MT-CO2 and MT-CO1 and MT-CO3 | 3030416
MAR06918 | 2 ferricytochrome C [mitochondria] + 2 H+ [mitochondria] + ubiquinol [mitochondria] => 2 ferrocytochrome C [mitochondria] + ubiquinone [mitochondria] + 4 H+ [inner mitochondria] | several | 1.10.2.2 | UQCRC1 and UQCR11 and UQCRC2 and UQCRB and UQCRQ and UQCRFS1 and UQCRH and CYC1 and UQCR10 and MT-CYB | 459885
CYOOm3i | 4 ferrocytochrome C [mitochondria] + 7.92 H+ [mitochondria] + O2 [mitochondria] => 4 ferricytochrome C [mitochondria] + 1.96 H2O [mitochondria] + 0.02 O2- [mitochondria] + 4 H+ [inner mitochondria] | several | - | COX6A1 and COX7A2 and COX6B1 and COX7C and COX4I2 and COX4I1 and COX7B and COX5B and COX6A2 and COX6B2 and COX7A1 and COX6C and COX7B2 and COX8A and COX5A and COX8C and MT-CO2 and MT-CO1 and MT-CO3 | - Closed in the default model.

Genes: LHPP, PPA2, PRUNE1, PPA1, ETFB, ETFA, SDHC, ETFDH, COX6A1, COX7A2, COX6B1, COX7C, COX4I2, COX4I1, COX7B, COX5B, COX6A2, COX6B2, COX7A1, COX6C, COX7B2, COX8A, COX5A, COX8C, MT-CO2, MT-CO1, MT-CO3, ATP5F1D, ATP5F1B, ATP5PB, ATP5F1E, ATP5MC2, ATP5F1A, ATP5MC3, ATP5PF, ATP5MJ, ATP5MC1, ATP5F1C, ATP5MG, ATP5PD, ATP5ME, ATP5MK, MT-ATP6, MT-ATP8, ATP5MF, ATP5PO, UQCRC1, UQCR11, UQCRC2, UQCRB, UQCRQ, UQCRFS1, UQCRH, CYC1, UQCR10, MT-CYB, NDUFAB1, NDUFS1, NDUFB4, NDUFB2, NDUFB7, NDUFC1, NDUFS8, NDUFS7, NDUFB3, NDUFA8, NDUFA1, NDUFA5, NDUFA10, NDUFA2, NDUFB5, NDUFA9, NDUFB10, NDUFS6, NDUFB11, NDUFB9, NDUFC2, NDUFS2, NDUFV3, NDUFS4, NDUFB6, NDUFB8, NDUFV1, NDUFS5, NDUFA3, NDUFA11, NDUFV2, NDUFB1, NDUFA12, NDUFA6, NDUFA13, COXFA4, MT-ND6, MT-ND2, MT-ND5, MT-ND3, MT-ND4, MT-ND1, MT-ND4L, NDUFS3